Cardiolipin Biosynthesis CL(10:0/15:0/18:0/24:0) (SMP0177877)

Organism: Homo sapiens
Category: Metabolite Pathway / Metabolic

Summary
Cardiolipin (CL) is an important component of the inner mitochondrial membrane where it constitutes about 20% of the total lipid composition. It is essential for the optimal function of numerous enzymes that are involved in mitochondrial energy metabolism (Wikipedia). Cardiolipin biosynthesis occurs mainly in the mitochondria, but there also exists an alternative synthesis route for CDP-diacylglycerol that takes place in the endoplasmic reticulum. This second route may supplement this pathway. All membrane-localized enzymes are coloured dark green in the image. First, dihydroxyacetone phosphate (or glycerone phosphate) from glycolysis is used by the cytosolic enzyme glycerol-3-phosphate dehydrogenase [NAD(+)] to synthesize sn-glycerol 3-phosphate. Second, the mitochondrial outer membrane enzyme glycerol-3-phosphate acyltransferase esterifies an acyl-group to the sn-1 position of sn-glycerol 3-phosphate to form 1-acyl-sn-glycerol 3-phosphate (lysophosphatidic acid or LPA). Third, the enzyme 1-acyl-sn-glycerol-3-phosphate acyltransferase converts LPA into phosphatidic acid (PA or 1,2-diacyl-sn-glycerol 3-phosphate) by esterifying an acyl-group to the sn-2 position of the glycerol backbone. PA is then transferred to the inner mitochondrial membrane to continue cardiolipin synthesis. Fourth, magnesium-dependent phosphatidate cytidylyltransferase catalyzes the conversion of PA into CDP-diacylglycerol. Fifth, CDP-diacylglycerol--glycerol-3-phosphate 3-phosphatidyltransferase synthesizes phosphatidylglycerophosphate (PGP). Sixth, phosphatidylglycerophosphatase and protein-tyrosine phosphatase dephosphorylates PGP to form phosphatidylglycerol (PG). Last, cardiolipin synthase catalyzes the synthesis of cardiolipin by transferring a phosphatidyl group from a second CDP-diacylglycerol to PG. It requires a divalent metal cation cofactor.

Reactions among these elements
1. Dihydroxyacetone phosphate + NADH => Glycerol 3-phosphate + NAD; catalysed by Glycerol-3-phosphate dehydrogenase [NAD(+)], cytoplasmic (GPD1)
2. Decanoyl-CoA + Glycerol 3-phosphate => Coenzyme A + LysoPA(10:0/0:0); catalysed by Glycerol-3-phosphate acyltransferase (GPAM), glycerol-3-phosphate acyltransferase
3. LysoPA(10:0/0:0) + Pentadecanoyl-CoA => Coenzyme A + PA(10:0/15:0); catalysed by 1-Acyl-sn-glycerol-3-phosphate acyltransferase epsilon

Proteins
Glycerol-3-phosphate dehydrogenase [NAD(+)], cytoplasmic (GPD1, P21695); 1-Acyl-sn-glycerol-3-phosphate acyltransferase epsilon (AGPAT5, Q9NUQ2); Phosphatidate cytidylyltransferase 2 (CDS2, O95674); CDP-diacylglycerol--glycerol-3-phosphate 3-phosphatidyltransferase, mitochondrial (PGS1, Q32NB8); Phosphatidylglycerophosphatase and protein-tyrosine phosphatase 1 (PTPMT1, Q8WUK0); Cardiolipin synthase (CRLS1, Q9UJA2); Glycerol-3-phosphate acyltransferase

Genes in the diagram
GPAM

Metabolites
CDP-DG(10:0/15:0); CDP-DG(18:0/24:0); Coenzyme A; Cytidine monophosphate; Cytidine triphosphate; Decanoyl-CoA; Dihydroxyacetone phosphate; Glycerol 3-phosphate; Hydrogen Ion; LysoPA(10:0/0:0); NAD; NADH; PA(10:0/15:0); Pentadecanoyl-CoA; PG(16:0/16:0); PGP(10:0/15:0); Phosphate; Pyrophosphate; Water

References
PMID 16678169, PMID 21173190, PMID 22409430, PMID 18238778, PMID 24549054, PMID 7772607, PMID 14702039, PMID 17974005